workspaceWorkingMsiModel25Aug (franciscozorrilla/Chalmers-iGEM2018): Amino sugar and nucleotide sugar metabolism
Organism: an organism or community that the file does not name
24 reactions.

- m03109c => m01596c + m03112c. UDP-D-Glucuronate Carboxy-Lyase (UDP-D-Xylose-Forming) (EC 4.1.1.35), no gene assigned.
- m03110c <=> m03111c. HMR_4159 (EC 5.1.3.7), no gene assigned.
- m02040c + m03111c => m02524c + m03106c. HMR_4525 (EC 5.1.3.14), no gene assigned.
- m02524c <=> m02527c. HMR_4527 (EC 5.1.3.8), no gene assigned.
- m01371c + m02527c => m01285c + m02529c. HMR_4524 (EC 2.7.1.59), no gene assigned.
- m02040c + m02529c => m01252c + m01963c. HMR_4629 (EC 3.5.1.25), no gene assigned.
- m01963c + m02040c => m01845c + m02578c. HMR_4299 (EC 3.5.99.6), no gene assigned.
- m01845c + m01975c => m01963c + m01974c. HMR_4300 (EC 2.6.1.16), no gene assigned.
- m01261c + m01963c => m01597c + m02529c. HMR_4628 (EC 2.3.1.4), no gene assigned.
- m02529c => m02528c. HMR_4631 (EC 5.4.2.3), no gene assigned.
- m02528c + m03130c => m02759c + m03111c. HMR_4158 (EC 2.7.7.23), no gene assigned.
- m01371c + m02524c => m01285c + m02539c. HMR_4528 (EC 2.7.1.60), no gene assigned.
- m02040c + m02539c + m02696c => m02544c + m02751c. HMR_4529 (EC 2.5.1.56, 2.5.1.57), no gene assigned.
- m02040c + m02544c => m02543c + m02751c. HMR_4530 (EC 3.1.3.29), no gene assigned.
- m02039c + m02543c + m02553c + m02630c => m02040c + m02552c + m02565c. HMR_4531 (EC 1.14.18.2), no gene assigned.
- 2 m01438c + m02040c => m01439l. HMR_3986, no gene assigned.
- m01439l + m02040c => 2 m02527c. HMR_3988 (EC 3.2.1.52), no gene assigned.
- m02040c + m02455c + m02696c => m00772c + m02751c. HMR_8371, no gene assigned.
- m01438c + m02040c => m02527c. HMR_8375 (EC 3.2.1.14, 3.2.1.17), no gene assigned.
- m01623c + m02565c => m01593c + m02759c. HMR_4532 (EC 2.7.7.43), no gene assigned.
- m01623c + m02543c => m01592c + m02759c. HMR_4536 (EC 2.7.7.43), no gene assigned.
- m01371c + m01962c => m01285c + m01963c. HMR_4494 (EC 2.7.1.1), no gene assigned.
- m01753c + m01967c => m01751c + m02759c. HMR_7696, no gene assigned.
- m01751c => m00946c + m02040c. HMR_7697 (EC 4.2.1.46), no gene assigned.